Lysine degradation in Clostridium butyricum (metagenomic species pangenome msp_0329)
Subsystem of Gut microbiome atlas model msp_0329, a genome-scale metabolic model of Clostridium butyricum (metagenomic species pangenome msp_0329). It holds 4 reactions.
The model file names no subsystems; reactions are grouped by the subsystem or pathway that their identifiers have in BiGG, VMH, KEGG or MetaCyc, so a group may be only a fragment of its pathway.

1. L-Lysine carboxy-lyase (rxn00322), EC 4.1.1.18
   L-Lysine + H+ => CO2 + Cadaverine  (cytosol)

2. 4-Trimethylammoniobutanal:NAD+ 1-oxidoreductase (rxn02350), EC 1.2.1.3, 1.2.1.47
   H2O + NAD + 4-Trimethylammoniobutanal => NADH + 2 H+ + gamma-butyrobetaine  (cytosol)

3. 5,10-Methylenetetrahydrofolate:glycine hydroxymethyltransferase (rxn02351), EC 2.1.2.1, 4.1.2.-
   Glycine + 4-Trimethylammoniobutanal <=> 3-Hydroxy-N6,N6,N6-trimethyl-L-lysine  (cytosol)

4. D-Lysine:2-oxocarboxylate aminotransferase (rxn11968), EC 2.6.1.21
   D-Lysine + 2-Oxo acid <=> H+ + 2-Oxo-6-aminocaproate + D-Amino acid  (cytosol)